Vitamin B2 metabolism in Enterococcus faecium E1575
Subsystem of AGORA2 Enterococcus faecium E1575, a genome-scale metabolic model of Enterococcus faecium E1575, version 2.01. It holds 4 reactions and 6 genes.

1. Ferroxidase, EC 1.16.3.1
   4 Fe2+ + 4 H+ + O2 -> 4 Fe3+ + 2 H2O  (cytosol)
   Genes: OI9_RS16260 or OI9_RS17455
   MetaNetX MNXR2250

2. GTP diphosphokinase, EC 2.7.6.5
   ATP + GTP -> AMP + Guanosine 3-diphosphate 5-triphosphate + H+  (cytosol)
   Genes: (OI9_RS19830 or OI9_RS15865) or OI9_RS15760
   MetaNetX MNXR69192

3. Riboflavin Kinase, EC 2.7.1.26
   ATP + Riboflavin -> ADP + FMN + H+  (cytosol)
   Genes: 1138898.3.868_17_19.peg
   KEGG R00549; MetaNetX MNXR103429

4. FMN Adenylyltransferase, EC 2.7.7.2
   ATP + FMN + H+ -> FAD + Diphosphate  (cytosol)
   Genes: 1138898.3.868_17_19.peg
   Rhea 17240; KEGG R00161; MetaNetX MNXR95501

Genes: OI9_RS16260, OI9_RS17455, 1138898.3.868_17_19.peg, OI9_RS19830, OI9_RS15865, OI9_RS15760